Riboflavin metabolism - Flagellimonas sp. MMG031
KEGG pathway fld00740
Organism: Flagellimonas sp. MMG031 (Prokaryotes > Bacteria > Bacteroidota > Flagellimonas)
Derived from the reference map by orthology, which does not show that the pathway is active here.
Only part of this genome's gene assignments is listed here.
Class: Metabolism > Metabolism of cofactors and vitamins

Reactions:
- GTP => 2,5-Diamino-6-(5-phospho-D-ribosylamino)pyrimidin-4(3H)-one. GTP + 4 H2O <=> Formate + 2,5-Diamino-6-(5-phospho-D-ribosylamino)pyrimidin-4(3H)-one + 2 Orthophosphate (R00425, EC 3.5.4.25). Catalysed by 3,4-dihydroxy 2-butanone 4-phosphate synthase / GTP cyclohydrolase II: ribB (ABNE31_12110).
- 2,5-Diamino-6-(5-phospho-D-ribosylamino)pyrimidin-4(3H)-one => 5-Amino-6-(5'-phosphoribosylamino)uracil. 2,5-Diamino-6-(5-phospho-D-ribosylamino)pyrimidin-4(3H)-one + H2O <=> 5-Amino-6-(5'-phosphoribosylamino)uracil + Ammonia (R03459, EC 3.5.4.26). Catalysed by diaminohydroxyphosphoribosylaminopyrimidine deaminase / 5-amino-6-(5-phosphoribosylamino)uracil reductase: ribD (ABNE31_12660).
- 5-Amino-6-(5'-phosphoribosylamino)uracil => 5-Amino-6-(5'-phospho-D-ribitylamino)uracil. 5-Amino-6-(5'-phospho-D-ribitylamino)uracil + NADP+ <=> 5-Amino-6-(5'-phosphoribosylamino)uracil + NADPH + H+ (R03458, EC 1.1.1.193). Catalysed by diaminohydroxyphosphoribosylaminopyrimidine deaminase / 5-amino-6-(5-phosphoribosylamino)uracil reductase: ribD.
- D-Ribulose 5-phosphate => L-3,4-Dihydroxybutan-2-one 4-phosphate. D-Ribulose 5-phosphate <=> L-3,4-Dihydroxybutan-2-one 4-phosphate + Formate (R07281, EC 4.1.99.12). Catalysed by 3,4-dihydroxy 2-butanone 4-phosphate synthase / GTP cyclohydrolase II: ribB.
- 5-Amino-6-(1-D-ribitylamino)uracil + L-3,4-Dihydroxybutan-2-one 4-phosphate => 6,7-Dimethyl-8-(D-ribityl)lumazine. 5-Amino-6-(1-D-ribitylamino)uracil + L-3,4-Dihydroxybutan-2-one 4-phosphate <=> 6,7-Dimethyl-8-(D-ribityl)lumazine + 2 H2O + Orthophosphate (R04457, EC 2.5.1.78). Catalysed by 6,7-dimethyl-8-ribityllumazine synthase: ribH (ABNE31_15040).
